One subsystem of SRR9220374.asm1 (Gibbons-Lab/2021_microbiome_course_data), a genome-scale metabolic model of an organism or community that the file does not name: 3 reactions and 4 genes.
The model file names no subsystems; reactions are grouped by the subsystem or pathway that their identifiers have in BiGG, VMH, KEGG or MetaCyc, so a group may be only a fragment of its pathway.

1. Glutathione peroxidase, EC 1.11.1.9
   2 Reduced glutathione + Hydrogen peroxide => Oxidized glutathione + 2 H2O  (extracellular space)
   Genes: k141_70_170

2. Glutathione peridoxase, EC 1.11.1.9
   2 Reduced glutathione + Hydrogen peroxide => Oxidized glutathione + 2 H2O  (cytosol)
   Genes: k141_70_115 or k141_70_170 or k141_91_130

3. Glutathione hydralase (periplasmic), EC 3.4.19.13
   Reduced glutathione + H2O => Cys Gly + L-Glutamate  (cytosol)
   Genes: k141_17_83

Genes: k141_70_170, k141_70_115, k141_91_130, k141_17_83

Subsystem: Glutathione metabolism